One subsystem of iLF82_1304 (pascalaldo/bigg_models_data), a genome-scale metabolic model of an organism or community that the file does not name: 14 reactions and 13 genes.
The model file names no subsystems; reactions are grouped by the subsystem or pathway that their identifiers have in BiGG, VMH, KEGG or MetaCyc, so a group may be only a fragment of its pathway.

1. S-adenosylhomocysteine nucleosidase, EC 3.2.2.9
   S-Adenosyl-L-homocysteine + H2O -> Adenine + S-Ribosyl-L-homocysteine  (cytosol)
   Genes: LF82_1409

2. S-ribosylhomocysteine cleavage enzyme, EC 4.4.1.21
   S-Ribosyl-L-homocysteine -> 4,5-dihydroxy-2,3-pentanedione + L-Homocysteine  (cytosol)
   Genes: LF82_1237

3. 4,5-dihydroxy-2,3-pentanedione cyclization (spontaneous)
   4,5-dihydroxy-2,3-pentanedione -> (2R,4S)-2-methyl-2,4-dihydroxydihydrofuran-3-one  (cytosol)
   Genes: none (spontaneous)

4. (2R,4S)-2-methyl-2,3,3,4-tetrahydroxytetrahydrofuran synthesis (spontaneous)
   H2O + (2R,4S)-2-methyl-2,4-dihydroxydihydrofuran-3-one -> (2R,4S)-2-methyl-2,3,3,4-tetrahydroxytetrahydrofuran  (cytosol)
   Genes: none (spontaneous)

5. 4 5 dihydroxy 2 3 pentanedione cyclization spontaneous
   4,5-dihydroxy-2,3-pentanedione -> H2O + 4-hydroxy-5-methyl-3-2H-furanone  (cytosol)
   Genes: none (spontaneous)

6. methionine synthase, EC 2.1.1.13
   5-Methyltetrahydrofolate + L-Homocysteine -> H+ + L-Methionine + 5,6,7,8-Tetrahydrofolate  (cytosol)
   Genes: LF82_1323 or LF82_1320

7. methionine adenosyltransferase, EC 2.5.1.6
   ATP + H2O + L-Methionine -> S-Adenosyl-L-methionine + Phosphate + Diphosphate  (cytosol)
   Genes: LF82_1326

8. methionine oxidation (spontaneous)
   Hydrogen peroxide + L-Methionine -> H2O + L-Methionine Sulfoxide  (cytosol)
   Genes: none (spontaneous)

9. L-methionine-S-oxide reductase, EC 1.8.4.13, 1.8.4.14
   L-Methionine Sulfoxide + Reduced thioredoxin -> H2O + L-Methionine + Oxidized thioredoxin  (cytosol)
   Genes: (LF82_1401 and LF82_2324) or (LF82_1401 and LF82_2322)

10. methionine oxidation 2 (spontaneous)
   Hydrogen peroxide + L-Methionine -> H2O + L-methionine-R-sulfoxide  (cytosol)
   Genes: none (spontaneous)

11. L-methionine-R-sulfoxide reductase, EC 1.8.4.14
   L-methionine-R-sulfoxide + Reduced thioredoxin -> H2O + L-Methionine + Oxidized thioredoxin  (cytosol)
   Genes: (LF82_1402 and LF82_2324) or (LF82_1402 and LF82_2322)

12. homoserine O-succinyltransferase, EC 2.3.1.46
   L-Homoserine + Succinyl-CoA -> CoA + O-Succinyl-L-homoserine  (cytosol)
   Genes: LF82_1317

13. O-succinylhomoserine lyase (L-cysteine), EC 2.5.1.48
   L-Cysteine + O-Succinyl-L-homoserine -> L-Cystathionine + H+ + Succinate  (cytosol)
   Genes: LF82_1318

14. cystathionine b-lyase, EC 4.4.1.8
   L-Cystathionine + H2O -> L-Homocysteine + Ammonium + Pyruvate  (cytosol)
   Genes: LF82_1268 or LF82_1319

Subsystem: Methionine Metabolism